Transport, mitochondrion in Yarrowia lipolytica
Subsystem of Genome-scale model of Yarrowia lipolytica W29 (yhong075-sketch/iyali26_gem), a genome-scale metabolic model of Yarrowia lipolytica. It holds 115 reactions and 27 genes.

1. ADP/ATP transporter (R815)
   ATP [mitochondria] + ADP [cytoplasm] <=> ATP [cytoplasm] + ADP [mitochondria]
   Genes: YALI1_A10708g or YALI1_D10535g or YALI1_F26167g
   Rhea 34999, 35000; MetaNetX MNXR96123

2. carnithine-acetylcarnithine carrier (R825)
   O-acetylcarnitine [cytoplasm] + (R)-carnitine [mitochondria] => (R)-carnitine [cytoplasm] + O-acetylcarnitine [mitochondria]
   Genes: YALI1_C03415g
   Rhea 49908, 49909; MetaNetX MNXR96898

3. coenzyme A transport (R834)
   CoA [cytoplasm] => CoA [mitochondria]
   Genes: YALI1_F20788g
   MetaNetX MNXR96815

4. CTP transport (R835)
   H+_p+1 [cytoplasm] + CTP [cytoplasm] + CMP [mitochondria] => H+_p+1 [mitochondria] + CMP [cytoplasm] + CTP [mitochondria]
   Genes: YALI1_F08225g
   Rhea 73651, 73652; MetaNetX MNXR190852

5. aspartate transport (R822)
   H+_p+1 [cytoplasm] + L-aspartate [cytoplasm] <=> H+_p+1 [mitochondria] + L-aspartate [mitochondria]
   Genes: YALI1_D34529g

6. aspartate-glutamate transporter (R823)
   L-glutamate [cytoplasm] + L-aspartate [mitochondria] => L-glutamate [mitochondria] + L-aspartate [cytoplasm]
   Genes: YALI1_D34529g
   Rhea 76307, 76308; MetaNetX MNXR96083

7. CTP/CMP antiport (R836)
   2 H+_p+1 [cytoplasm] + CTP [cytoplasm] + CMP [mitochondria] => 2 H+_p+1 [mitochondria] + CMP [cytoplasm] + CTP [mitochondria]
   Genes: YALI1_F08225g
   MetaNetX MNXR190854

8. D-lactate transport (R841)
   (R)-lactate [cytoplasm] + H+_p+1 [cytoplasm] => (R)-lactate [mitochondria] + H+_p+1 [mitochondria]
   MetaNetX MNXR97840

9. D-lactate/pyruvate antiport (R842)
   (R)-lactate [cytoplasm] + pyruvate [mitochondria] <=> pyruvate [cytoplasm] + (R)-lactate [mitochondria]
   MetaNetX MNXR97839

10. pyruvate transport (R1311)
   pyruvate [cytoplasm] + H+_p+1 [cytoplasm] => pyruvate [mitochondria] + H+_p+1 [mitochondria]

11. fadH2 transport (R847)
   FADH2 [mitochondria] => FADH2 [cytoplasm]
   Genes: COBRAProtein766
   MetaNetX MNXR179892

12. GTP/GDP translocase (R860), EC 2.7.4.-
   H+_p+1 [cytoplasm] + GDP [mitochondria] + GTP [cytoplasm] => H+_p+1 [mitochondria] + GTP [mitochondria] + GDP [cytoplasm]
   Genes: YALI1_C20198g
   MetaNetX MNXR182273

13. iron (II) transport (R863)
   iron_Fe [cytoplasm] => iron_Fe [mitochondria]
   Rhea 29579, 29580; MetaNetX MNXR99501

14. isopentenyl diphosphate transport (R865)
   isopentenyl diphosphate [cytoplasm] <=> isopentenyl diphosphate [mitochondria]
   MetaNetX MNXR100876

15. L-glutamate transport (R875)
   H+_p+1 [cytoplasm] + L-glutamate [cytoplasm] => H+_p+1 [mitochondria] + L-glutamate [mitochondria]
   Genes: YALI1_D34529g
   Rhea 70955, 70956; MetaNetX MNXR100300

16. L-lactate transport (R885)
   (S)-lactate [cytoplasm] <=> (S)-lactate [mitochondria]
   Genes: YALI1_C21946g or YALI1_C29538g or YALI1_D25400g or YALI1_D32568g or YALI1_B25506g or COBRAProtein759
   Rhea 34987, 34988; MetaNetX MNXR100999

17. NAD transport (R903)
   NAD [cytoplasm] => NAD [mitochondria]
   Genes: YALI1_E19682g or YALI1_E19682g
   Rhea 65408, 65409; MetaNetX MNXR101900

18. NAD transport (R904)
   NAD [cytoplasm] + dAMP [mitochondria] => NAD [mitochondria] + dAMP [cytoplasm]
   Genes: YALI1_E19682g
   Rhea 65408, 65409; MetaNetX MNXR101900

19. NAD transport (R905)
   AMP [mitochondria] + NAD [cytoplasm] => NAD [mitochondria] + AMP [cytoplasm]
   Genes: YALI1_E19682g
   Rhea 65408, 65409; MetaNetX MNXR101900

20. NAD transport (R906)
   NAD [cytoplasm] + dGMP [mitochondria] => NAD [mitochondria] + dGMP [cytoplasm]
   Genes: YALI1_E19682g
   Rhea 65408, 65409; MetaNetX MNXR101900

21. ornithine transport (R909)
   H+_p+1 [cytoplasm] + ornithine [mitochondria] => H+_p+1 [mitochondria] + ornithine [cytoplasm]
   Genes: YALI1_D08734g

22. oxaloacetate transport (R911), EC 5.3.2.2
   H+_p+1 [cytoplasm] + oxaloacetate [cytoplasm] => H+_p+1 [mitochondria] + oxaloacetate [mitochondria]
   Genes: COBRAProtein818
   MetaNetX MNXR102100

23. pentaprenyl diphosphate transport (R913)
   pentaprenyl diphosphate [cytoplasm] <=> pentaprenyl diphosphate [mitochondria]
   MetaNetX MNXR145937

24. phosphate transport (R915), EC 1.14.13.169
   H+_p+1 [cytoplasm] + phosphate [cytoplasm] => H+_p+1 [mitochondria] + phosphate [mitochondria]
   Genes: YALI1_C07423g or YALI1_F19090g

25. S-adenosyl-L-methionine transport (R921)
   S-adenosyl-L-methionine [cytoplasm] <=> S-adenosyl-L-methionine [mitochondria]
   Genes: YALI1_C26544g
   MetaNetX MNXR198603

26. succinate transport (R928)
   phosphate [mitochondria] + succinate [cytoplasm] => phosphate [cytoplasm] + succinate [mitochondria]
   Genes: YALI1_B04831g
   Rhea 71627, 71628; MetaNetX MNXR104626

27. succinate-fumarate transport (R929)
   fumarate [mitochondria] + succinate [cytoplasm] => fumarate [cytoplasm] + succinate [mitochondria]
   Genes: YALI1_E41148g
   Rhea 29323, 29324; MetaNetX MNXR104633

28. thiamine diphosphate transport (R933)
   TDP [cytoplasm] => TDP [mitochondria]
   Genes: COBRAProtein868

29. UTP transport (R938)
   H+_p+1 [cytoplasm] + UTP [cytoplasm] + FMN [mitochondria] + UMP [mitochondria] => H+_p+1 [mitochondria] + UMP [cytoplasm] + FMN [cytoplasm] + UTP [mitochondria]
   Genes: YALI1_F08225g
   MetaNetX MNXR189006

30. UTP/UMP antiport (R939)
   2 H+_p+1 [cytoplasm] + UTP [cytoplasm] + UMP [mitochondria] => 2 H+_p+1 [mitochondria] + UMP [cytoplasm] + UTP [mitochondria]
   Genes: YALI1_F08225g
   MetaNetX MNXR189004

31. 2-dehydro-3-deoxy-D-arabino-heptonate7-phohsphate transport (R958)
   7-phospho-2-dehydro-3-deoxy-D-arabino-heptonic acid [cytoplasm] <=> 7-phospho-2-dehydro-3-deoxy-D-arabino-heptonic acid [mitochondria]
   MetaNetX MNXR94782

32. 2-dehydropantoate transport (R959)
   2-dehydropantoate [cytoplasm] <=> 2-dehydropantoate [mitochondria]
   MetaNetX MNXR94793

33. 2-isopropylmalate transport (R962)
   2-isopropylmalate [cytoplasm] <=> 2-isopropylmalate [mitochondria]
   MetaNetX MNXR94858

34. 2-oxobutanoate transporter (R963)
   2-oxobutanoate [cytoplasm] <=> 2-oxobutanoate [mitochondria]
   MetaNetX MNXR94814

35. 3-carboxy-4-methyl-2-oxopentanoate transport (R967)
   (2S)-2-isopropyl-3-oxosuccinate [cytoplasm] <=> (2S)-2-isopropyl-3-oxosuccinate [mitochondria]

36. 3-methyl-2-oxopentanoate transport (R968)
   (S)-3-methyl-2-oxopentanoate [cytoplasm] <=> (S)-3-methyl-2-oxopentanoate [mitochondria]
   MetaNetX MNXR198590

37. 4-aminobenzoate transport (R973)
   4-aminobenzoate [cytoplasm] <=> 4-aminobenzoate [mitochondria]
   MetaNetX MNXR94995

38. 4-aminobutanal transport (R974)
   4-aminobutanal [cytoplasm] <=> 4-aminobutanal [mitochondria]
   MetaNetX MNXR94992

39. 4-aminobutyrate transport (R975)
   gamma-aminobutyrate [cytoplasm] <=> gamma-aminobutyrate [mitochondria]

40. 4-hydroxy-2-oxoglutarate transport (R976)
   4-hydroxy-2-oxoglutarate [cytoplasm] <=> 4-hydroxy-2-oxoglutarate [mitochondria]
   MetaNetX MNXR95001

41. 4-hydroxybenzoate transport (R978)
   4-hydroxybenzoate [cytoplasm] <=> 4-hydroxybenzoate [mitochondria]
   MetaNetX MNXR95013

42. 5-aminolevulinate transport (R988)
   5-aminolevulinate [cytoplasm] <=> 5-aminolevulinate [mitochondria]
   Rhea 64816, 64817; MetaNetX MNXR95062

43. acetaldehyde transport (R997)
   acetaldehyde [mitochondria] <=> acetaldehyde [cytoplasm]
   MetaNetX MNXR95212

44. adenine transport (R1004)
   adenine [cytoplasm] <=> adenine [mitochondria]
   Rhea 71523, 71524; MetaNetX MNXR95445

45. adenosine 3',5'-bisphosphate transport (R1006)
   adenosine 3',5'-bismonophosphate [cytoplasm] <=> adenosine 3',5'-bismonophosphate [mitochondria]
   MetaNetX MNXR188619

46. arginine transport (R1018)
   H+_p+1 [cytoplasm] + L-arginine [cytoplasm] => H+_p+1 [mitochondria] + L-arginine [mitochondria]
   Rhea 32143, 32144; MetaNetX MNXR95951

47. asparagine transport (R1019)
   L-asparagine [cytoplasm] => L-asparagine [mitochondria]
   Rhea 73423, 73424; MetaNetX MNXR96069

48. CO2 transport (R1052)
   CO2 [cytoplasm] <=> CO2 [mitochondria]
   Rhea 74891, 74892; MetaNetX MNXR96810

49. D-erythrose 4-phosphate transport (R1064)
   D-erythrose 4-phosphate [cytoplasm] <=> D-erythrose 4-phosphate [mitochondria]
   MetaNetX MNXR97843

50. dhnpt transport (R1094)
   7,8-dihydroneopterin [cytoplasm] <=> 7,8-dihydroneopterin [mitochondria]
   MetaNetX MNXR198153

51. dihydrofolate transport (R1096)
   dihydrofolic acid [cytoplasm] <=> dihydrofolic acid [mitochondria]
   MetaNetX MNXR97404

52. dihydropteroate transport (R1098)
   7,8-dihydropteroate [cytoplasm] <=> 7,8-dihydropteroate [mitochondria]
   MetaNetX MNXR142733

53. dihydroxyacetone phosphate transport (R1099)
   dihydroxyacetone phosphate [mitochondria] <=> dihydroxyacetone phosphate [cytoplasm]
   MetaNetX MNXR97366

54. ethanol transport, mitochondrial (R1114)
   ethanol [cytoplasm] <=> ethanol [mitochondria]
   Rhea 35267, 35268; MetaNetX MNXR97980

55. farnesyl diphosphate transport (R1116)
   farnesyl diphosphate [cytoplasm] <=> farnesyl diphosphate [mitochondria]
   MetaNetX MNXR198626

56. formate transport (R1129)
   formate [mitochondria] => formate [cytoplasm]
   Rhea 29679, 29680; MetaNetX MNXR99620

57. glycerol-3-phosphate shuttle (R1142)
   glycerol 3-phosphate [cytoplasm] <=> glycerol 3-phosphate [mitochondria]
   Rhea 34967, 34968; MetaNetX MNXR100308

58. glycine transport (R1144)
   L-glycine [cytoplasm] => L-glycine [mitochondria]

59. glycoaldehyde transport (R1145)
   glycolaldehyde [cytoplasm] <=> glycolaldehyde [mitochondria]
   MetaNetX MNXR100061

60. guanine transport (R1152)
   guanine [cytoplasm] <=> guanine [mitochondria]
   Rhea 71531, 71532; MetaNetX MNXR191959

61. guanosine transport (R1155)
   guanosine [cytoplasm] => guanosine [mitochondria]
   Rhea 75371, 75372; MetaNetX MNXR188161

62. L-histidine transport, mitochondrial (R1169)
   L-histidine [cytoplasm] => L-histidine [mitochondria]
   Rhea 72807, 72808; MetaNetX MNXR100649

63. indole-3-acetate transport (R1175)
   indole-3-acetate [cytoplasm] <=> indole-3-acetate [mitochondria]
   MetaNetX MNXR100833

64. isoamyl alcohol transport (R1192)
   isoamylol [cytoplasm] <=> isoamylol [mitochondria]
   MetaNetX MNXR100775

65. L-alanine transport (R1197)
   L-alanine [mitochondria] => L-alanine [cytoplasm]
   Rhea 70719, 70720; MetaNetX MNXR95706

66. L-carnitine transport (R1205)
   (R)-carnitine [mitochondria] => (R)-carnitine [cytoplasm]
   Rhea 34959, 34960; MetaNetX MNXR96906

67. L-erythro-4-hydroxyglutamate transport (R1207)
   erythro-4-hydroxy-L-glutamic acid [cytoplasm] <=> erythro-4-hydroxy-L-glutamic acid [mitochondria]
   MetaNetX MNXR97841

68. L-isoleucine transport (R1218)
   L-isoleucine [mitochondria] => L-isoleucine [cytoplasm]
   Rhea 70943, 70944; MetaNetX MNXR100824

69. L-proline transport (R1225)
   L-proline [cytoplasm] <=> L-proline [mitochondria]
   Rhea 73811, 73812; MetaNetX MNXR146139

70. lysine transport (R1237)
   L-lysine [cytoplasm] => L-lysine [mitochondria]
   Rhea 70935, 70936; MetaNetX MNXR188333

71. methionine transport (R1251)
   L-methionine [mitochondria] => L-methionine [cytoplasm]
   Rhea 70939, 70940; MetaNetX MNXR101493

72. NH3 transport (R1266)
   ammonium [cytoplasm] <=> ammonium [mitochondria]
   Rhea 28747, 28748; MetaNetX MNXR101950

73. O-acetylcarnintine transport into mitochondria (R1275)
   O-acetylcarnitine [cytoplasm] => O-acetylcarnitine [mitochondria]

74. O2 transport (R1277)
   oxygen [cytoplasm] <=> oxygen [mitochondria]
   MetaNetX MNXR102090

75. panthetheine 4'-phosphate transport (R1291)
   pantetheine 4'-phosphate [cytoplasm] <=> pantetheine 4'-phosphate [mitochondria]

76. phenylalanine transport (R1295)
   L-phenylalanine [cytoplasm] => L-phenylalanine [mitochondria]
   Rhea 27950, 27951; MetaNetX MNXR102637

77. protoporphyrinogen IX transport (R1299)
   protoporphyrinogen [cytoplasm] <=> protoporphyrinogen [mitochondria]
   MetaNetX MNXR103127

78. PRPP transport (R1300)
   PRPP [cytoplasm] <=> PRPP [mitochondria]
   MetaNetX MNXR188706

79. pyrophosphate transport (R1309)
   diphosphate [cytoplasm] <=> diphosphate [mitochondria]
   MetaNetX MNXR103112

80. quinolinate transport (R1312)
   quinolinate [cytoplasm] <=> quinolinate [mitochondria]
   MetaNetX MNXR103401

81. riboflavin transport (R1315)
   riboflavin [cytoplasm] => riboflavin [mitochondria]
   Rhea 35015, 35016; MetaNetX MNXR104033

82. S-adenosyl-L-homocysteine transport (R1318)
   S-adenosyl-L-homocysteine [cytoplasm] <=> S-adenosyl-L-homocysteine [mitochondria]
   MetaNetX MNXR190623

83. serine transport (R1321)
   L-serine [cytoplasm] => L-serine [mitochondria]
   Rhea 35031, 35032; MetaNetX MNXR104354

84. threonine transport (R1345)
   L-threonine [cytoplasm] => L-threonine [mitochondria]
   Rhea 35019, 35020; MetaNetX MNXR104852

85. tryptophan transport (R1350)
   L-tryptophan [cytoplasm] => L-tryptophan [mitochondria]
   Rhea 70947, 70948; MetaNetX MNXR146605

86. tyrosine transport (R1351)
   L-tyrosine [cytoplasm] => L-tyrosine [mitochondria]
   Rhea 68572, 68573; MetaNetX MNXR105002

87. valine transport (R1357)
   L-valine [cytoplasm] <=> L-valine [mitochondria]
   Rhea 29703, 29704; MetaNetX MNXR105190

88. water diffusion (R1360)
   H2O [cytoplasm] <=> H2O [mitochondria]

89. proton leak (R1384)
   H+_p+1 [cytoplasm] => H+_p+1 [mitochondria]
   MetaNetX MNXR02

90. heme a transport (R1709)
   heme a [mitochondria] <=> heme a [cytoplasm]

91. Acetoacetate transport (R1996)
   acetoacetate [cytoplasm] <=> acetoacetate [mitochondria]
   Rhea 29751, 29752; MetaNetX MNXR95208

92. Propanoate:CoA transport (R2025)
   propionyl-CoA [cytoplasm] <=> propionyl-CoA [mitochondria]
   MetaNetX MNXR188688

93. Propanoyl-CoA transport (R2113)
   propionyl-CoA [mitochondria] <=> Propanoyl-CoA [cytoplasm]
   MetaNetX MNXR188688

94. 2-Methylpropanoyl-CoA transport (R2118)
   2-methylpropanoyl-CoA [mitochondria] <=> 2-Methylpropanoyl-CoA [cytoplasm]

95. Decanoyl-CoA transport (R2167)
   Decanoyl-CoA [cytoplasm] <=> decanoyl-CoA [mitochondrial membrane]
   MetaNetX MNXR190396

96. Decanoyl_CoA__n_C100CoA Transport (R2266)
   Decanoyl CoA n [cytoplasm] <=> decanoyl-CoA [mitochondrial membrane]
   MetaNetX MNXR190396

97. fatty acyl ACP mitochondrial transport (R2216)
   Octanoyl [cytoplasm] <=> octanoyl-ACP [mitochondria]
   MetaNetX MNXR99088

98. fatty acyl ACP mitochondrial transport (R2219)
   Decanoyl [cytoplasm] <=> Decanoyl [mitochondria]
   MetaNetX MNXR99088

99. fatty acyl ACP mitochondrial transport (R2222)
   Dodecanoyl [cytoplasm] <=> Dodecanoyl [mitochondria]
   MetaNetX MNXR99088

100. fatty acyl ACP mitochondrial transport (R2225)
   Myristoyl [cytoplasm] <=> Myristoyl [mitochondria]
   MetaNetX MNXR99088

101. fatty acyl ACP mitochondrial transport (R2228)
   cis tetradec 7 enoyl acyl carrier protein n [cytoplasm] <=> cis tetradec 7 enoyl acyl carrier protein n [mitochondria]
   MetaNetX MNXR99088

102. fatty acyl ACP mitochondrial transport (R2231)
   Palmitoyl [cytoplasm] <=> Palmitoyl [mitochondria]
   MetaNetX MNXR99088

103. fatty acyl ACP mitochondrial transport (R2234)
   cis hexadec 9 enoyl acyl carrier protein n [cytoplasm] <=> cis hexadec 9 enoyl acyl carrier protein n [mitochondria]
   MetaNetX MNXR99088

104. fatty acyl ACP mitochondrial transport (R2236)
   Octadecanoyl [cytoplasm] <=> Octadecanoyl [mitochondria]
   MetaNetX MNXR99088

105. fatty acyl ACP mitochondrial transport (R2238)
   cis octadec 11 enoyl acyl carrier protein [cytoplasm] <=> cis octadec 11 enoyl acyl carrier protein [mitochondria]
   MetaNetX MNXR99088

106. fatty acyl ACP mitochondrial transport (R2240)
   Octadecynoyl [cytoplasm] <=> Octadecynoyl [mitochondria]
   MetaNetX MNXR99088

107. Octanoyl_CoA__n_C80CoA Transport (R2265)
   Octanoyl CoA n [cytoplasm] <=> octanoyl-CoA [mitochondrial membrane]
   MetaNetX MNXR188561

108. Leucine transport (R1890)
   L-leucine [cytoplasm] <=> L-leucine [mitochondria]
   Rhea 73011, 73012; MetaNetX MNXR191139

109. 2-oxoadipate and 2-oxoglutarate transport (R807)
   (S)-malate [cytoplasm] + 2-oxoadipic acid [mitochondria] <=> 2-oxoadipic acid [cytoplasm] + (S)-malate [mitochondria]
   Genes: YALI1_D03221g

110. citrate transport (R831)
   citrate [cytoplasm] + (S)-malate [mitochondria] <=> citrate [mitochondria] + (S)-malate [cytoplasm]
   Genes: YALI1_F33754g
   Rhea 72483, 72484; MetaNetX MNXR96753

111. AKG transporter, mitochonrial (R817)
   2-oxoglutarate [cytoplasm] + citrate [mitochondria] <=> 2-oxoglutarate [mitochondria] + citrate [cytoplasm]
   Genes: YALI1_B14382g
   Rhea 71763, 71764; MetaNetX MNXR95654

112. oxoglutarate/malate exchange (R1386)
   2-oxoglutarate [mitochondria] + (S)-malate [cytoplasm] => 2-oxoglutarate [cytoplasm] + (S)-malate [mitochondria]
   Genes: YALI1_D03221g
   Rhea 71587, 71588; MetaNetX MNXR95659

113. citrate transport (R832)
   phosphoenolpyruvate [mitochondria] + citrate [cytoplasm] <=> phosphoenolpyruvate [cytoplasm] + citrate [mitochondria]
   Genes: YALI1_F33754g
   Rhea 72487, 72488; MetaNetX MNXR96754

114. citrate transport (R833)
   isocitrate [mitochondria] + citrate [cytoplasm] <=> citrate [mitochondria] + isocitrate [cytoplasm]
   Genes: YALI1_F33754g
   KEGG R01324; MetaNetX MNXR96755

115. malate transport (R902)
   phosphate [mitochondria] + (S)-malate [cytoplasm] => phosphate [cytoplasm] + (S)-malate [mitochondria]
   Genes: YALI1_B04831g
   Rhea 71607, 71608; MetaNetX MNXR101374